Unassigned in Streptococcus mutans TCI 163
Subsystem of AGORA2 Streptococcus mutans TCI 163, a genome-scale metabolic model of Streptococcus mutans TCI 163, version 2.01. It holds 4 reactions and 9 genes.

1. Oxaloacetate Decarboxylase, EC 1.1.1.38, 1.1.1.40, 4.1.1.-, 4.1.1.3
   H+ + Oxaloacetate => CO2 + Pyruvate  (cytosol)
   Genes: K7W_RS0104550 or K7W_RS0104515 or K7W_RS0104520 or (K7W_RS0104125 or WP_002277988.1)

2. ATP:(R)-Glycerate 3-Phosphotransferase Ec:2.7.1.31
   ATP + D-glycerate => 3-Phospho-D-glycerate + ADP + H+  (cytosol)
   Genes: (K7W_RS0105635 or WP_019805424.1) or K7W_RS0104205

3. Isocitrate:NADP+ Oxidoreductase (Decarboxylating) Ec:1.1.1.42
   Isocitrate + NADP+ <=> oxalatosuccinate(3-) + H+ + NADPH  (cytosol)
   Genes: K7W_RS0102995

4. Oxalosuccinate:NADP+ Oxidoreductase (Decarboxylating) Ec:1.1.1.42
   oxalatosuccinate(3-) + H+ => 2-Oxoglutarate + CO2  (cytosol)
   Genes: K7W_RS0102995